1403336.3 (emmamglass/PATHGENN): Terpenoid backbone biosynthesis
Organism: Porphyromonas gingivalis AJW4
11 reactions and 10 genes.
The model file names no subsystems; reactions are grouped by the subsystem or pathway that their identifiers have in BiGG, VMH, KEGG or MetaCyc, so a group may be only a fragment of its pathway.
Identifiers like pgi:PG_0952 are KEGG genes, often of other species, which seem to stand in for this genome's matching genes.

reaction | equation | compartment | EC | gene rule | PMID
(E)-4-hydroxy-3-methylbut-2-en-1-yl-diphosphate:oxidized ferredoxin | 2-C-methyl-D-erythritol2-4-cyclodiphosphate + 2 Reducedferredoxin + 2 H+ <-> 1-Hydroxy-2-methyl-2-butenyl 4-diphosphate + 2 Oxidizedferredoxin + H2O | cytosol | 1.17.7.1 | pgi:PG_0952 | -
(E)-4-hydroxy-3-methylbut-2-en-1-yl diphosphate reductase | NADH + H+ + 1-Hydroxy-2-methyl-2-butenyl 4-diphosphate -> H2O + NAD + DMAPP | cytosol | 1.17.1.2 | piv:NCTC13079_00754 or pgi:PG_0604 | -
(2E,6E)-farnesyl diphosphate synthetase | DMAPP + Isopentenyldiphosphate -> PPi + H+ + Geranyldiphosphate | cytosol | 2.5.1.1 | pgi:PG_0784 | -
(2E,6E)-farnesyl diphosphate synthase | Isopentenyldiphosphate + Geranyldiphosphate -> Farnesyldiphosphate + PPi + H+ | cytosol | 2.5.1.10 | pgi:PG_0784 | -
Trans,Trans-Farnesyl-Diphosphate:Isopentenyl-Diphosphate Farnesyltranstransferase | Isopentenyldiphosphate + Farnesyldiphosphate -> Geranylgeranyl diphosphate + PPi + H+ | cytosol | 2.5.1.29 | pgi:PG_0784 | -
(2E,6E)-Farnesyl-Diphosphate:Isopentenyl-Diphosphate Farnesyltranstransferase (Adding 5 Isopentenyl Units) | 5 Isopentenyldiphosphate + Farnesyldiphosphate -> 5 PPi + 5 H+ + Farnesylfarnesylgeraniol | cytosol | 2.5.1.90 | pgn:PGN_1943 or rip:RIEPE_0284 | -
(E)-4-hydroxy-3-methylbut-2-en-1-yl diphosphate reductase | NADPH + H+ + 1-Hydroxy-2-methyl-2-butenyl 4-diphosphate -> H2O + NADP + Isopentenyldiphosphate | cytosol | 1.17.1.2 | piv:NCTC13079_00754 or pgi:PG_0604 | -
Di-Trans,Poly-Cis-Decaprenyl-Diphosphate:Isopentenyl-Diphosphate | trans,trans,cis-Geranylgeranyl diphosphate + 7 Isopentenyldiphosphate -> 7 PPi + 7 H+ + Bactoprenyl diphosphate | cytosol | 2.5.1.31 | pgi:PG_0190 | -
1-Deoxy-D-xylulose-5-phosphate isomeroreductase | 2-C-methyl-D-erythritol4-phosphate + NADP <-> 1-deoxy-D-xylulose5-phosphate + NADPH + H+ | cytosol | 1.1.1.267 | pgi:PG_1364 | -
Cdp-Me Kinase | 4--cytidine5-diphospho-2-C-methyl-D-erythritol + ATP <-> 2-phospho-4--cytidine5-diphospho-2-C-methyl-D-erythritol + ADP + H+ | cytosol | 2.7.1.148 | pgi:PG_0935 | -
2-C-methyl-D-erythritol 2,4-cyclodiphosphate synthase | CMP + 2-C-methyl-D-erythritol2-4-cyclodiphosphate -> 2-phospho-4--cytidine5-diphospho-2-C-methyl-D-erythritol | cytosol | 4.6.1.12 | pgi:PG_0028 | -